One subsystem of Model Exported from COBRA Toolbox (emilpaulitz/PCM), a genome-scale metabolic model of an organism or community that the file does not name: 4 reactions.

- Homocysteine + Serine + 0.447453 prot_standard → H2O, water + Cystathionine in the chloroplast. L-serine hydro-lyase (adding homocysteine; L-cystathionine-forming) (EC 4.2.1.22), no gene assigned. Rhea 10112, 10113; KEGG R01290; MetaNetX MNXR97019. Evidence and GPR from Uniprot or BRENDA
- H2O, water + Cystathionine + 0.447453 prot_standard → Homocysteine + Serine in the chloroplast. L-serine hydro-lyase (adding homocysteine; L-cystathionine-forming) (reversible) (EC 4.2.1.22), no gene assigned. Rhea 10112, 10113; KEGG R01290; MetaNetX MNXR97019. Evidence and GPR from Uniprot or BRENDA
- Succinate + Cystathionine + 0.447453 prot_standard → Cysteine + O-Succinyl-L-homoserine in the chloroplast. O-succinyl-L-homoserine succinate-lyase (adding cysteine) (reversible) (EC 2.5.1.48), no gene assigned. Rhea 20397, 20398; KEGG R03260; MetaNetX MNXR104380. Imported from aragem model, gpr from Uniprot
- Cysteine + O-Succinyl-L-homoserine + 0.447453 prot_standard → Succinate + Cystathionine in the chloroplast. O-succinyl-L-homoserine succinate-lyase (adding cysteine) (EC 2.5.1.48), no gene assigned. Rhea 20397, 20398; KEGG R03260; MetaNetX MNXR104380. Imported from aragem model, gpr from Uniprot

Subsystem: MetaCyc:homocysteine and cysteine interconversion